bin7.fa_assembly.RAST.mdl (vicru93/Community-scale-metabolic-modelling-in-AD): Reactions with no subsystem (part 1 of 2)
Organism: an organism or community that the file does not name
104 reactions and 279 genes.

1. FACOAL160(ISO), EC 6.2.1.3
   ATP + CoA + fa6 → PPi + AMP + fa6coa  (cytosol)
   Genes: bin7.fa_assembly.RAST.CDS.1302 and bin7.fa_assembly.RAST.CDS.1302_mRNA
   MetaNetX MNXR134818

2. isohexadecanoyl-phosphatidate cytidylyltransferase, EC 2.7.7.41
   CTP + 1,2-diisohexadecanoyl-sn-glycerol 3-phosphate → PPi + H+ + CDP-1,2-diisohexadecanoylglycerol  (cytosol)
   Genes: bin7.fa_assembly.RAST.CDS.1062_mRNA and bin7.fa_assembly.RAST.CDS.1062
   MetaNetX MNXR136221

3. isohexadecanoyl-CDPdiacylglycerol-serine O-phosphatidyltransferase, EC 2.7.8.8
   L-Serine + CDP-1,2-diisohexadecanoylglycerol → CMP + 2 H+ + Diisohexadecanoylphosphatidylserine  (cytosol)
   Genes: bin7.fa_assembly.RAST.CDS.1706 and bin7.fa_assembly.RAST.CDS.1706_mRNA
   MetaNetX MNXR136227

4. isohexadecanoyl-phosphatidylserine decarboxylase, EC 4.1.1.65
   2 H+ + Diisohexadecanoylphosphatidylserine → CO2 + Diisohexadecanoylphosphatidylethanolamine  (cytosol)
   Genes: bin7.fa_assembly.RAST.CDS.1705 and bin7.fa_assembly.RAST.CDS.1705_mRNA
   MetaNetX MNXR136233

5. isohexadecanoyl-CDPdiacylglycerol:sn-glycerol-3-phosphate 3-phosphatidyltransferase, EC 2.7.8.5
   Glycerol-3-phosphate + CDP-1,2-diisohexadecanoylglycerol ⇌ CMP + Diisohexadecanoylphosphatidylglycerophosphate  (cytosol)
   Genes: bin7.fa_assembly.RAST.CDS.2445_mRNA and bin7.fa_assembly.RAST.CDS.2445
   MetaNetX MNXR136260

6. Gly-Phe aminopeptidase, EC 3.4.11.2
   H2O + Gly-Phe ⇌ Glycine + L-Phenylalanine  (cytosol)
   Genes: (bin7.fa_assembly.RAST.CDS.117_mRNA and bin7.fa_assembly.RAST.CDS.117) or (bin7.fa_assembly.RAST.CDS.1_mRNA and bin7.fa_assembly.RAST.CDS.1) or bin7.fa_assembly.RAST.CDS.80 or bin7.fa_assembly.RAST.CDS.80
   MetaNetX MNXR100357

7. aminopeptidase, EC 3.4.13.18
   H2O + L-alanylglycine ⇌ Glycine + L-Alanine  (cytosol)
   Genes: (bin7.fa_assembly.RAST.CDS.117_mRNA and bin7.fa_assembly.RAST.CDS.117) or (bin7.fa_assembly.RAST.CDS.1_mRNA and bin7.fa_assembly.RAST.CDS.1) or bin7.fa_assembly.RAST.CDS.80 or bin7.fa_assembly.RAST.CDS.80
   Rhea 36468; MetaNetX MNXR123346

8. Gly-Try aminopeptidase, EC 3.4.11.2
   H2O + Gly-Tyr ⇌ Glycine + L-Tyrosine  (cytosol)
   Genes: (bin7.fa_assembly.RAST.CDS.117_mRNA and bin7.fa_assembly.RAST.CDS.117) or (bin7.fa_assembly.RAST.CDS.1_mRNA and bin7.fa_assembly.RAST.CDS.1) or bin7.fa_assembly.RAST.CDS.80 or bin7.fa_assembly.RAST.CDS.80
   MetaNetX MNXR129847

9. aminopeptidase, EC 3.4.13.18
   H2O + Gly-Gln ⇌ Glycine + L-Glutamine  (cytosol)
   Genes: (bin7.fa_assembly.RAST.CDS.117_mRNA and bin7.fa_assembly.RAST.CDS.117) or (bin7.fa_assembly.RAST.CDS.1_mRNA and bin7.fa_assembly.RAST.CDS.1) or bin7.fa_assembly.RAST.CDS.80 or bin7.fa_assembly.RAST.CDS.80
   Rhea 37316; MetaNetX MNXR123351

10. Gly-Cys aminopeptidase, EC 3.4.11.2
   H2O + Gly-Cys ⇌ Glycine + L-Cysteine  (cytosol)
   Genes: (bin7.fa_assembly.RAST.CDS.117_mRNA and bin7.fa_assembly.RAST.CDS.117) or (bin7.fa_assembly.RAST.CDS.1_mRNA and bin7.fa_assembly.RAST.CDS.1) or bin7.fa_assembly.RAST.CDS.80 or bin7.fa_assembly.RAST.CDS.80
   MetaNetX MNXR137157

11. Protein synthesis (B. subtilis)
   0.388589 L-Glutamate + 27.685 H2O + 35.595 ATP + 0.904338 Glycine + 0.759012 L-Alanine + 0.506271 L-Lysine + 0.356206 L-Aspartate + 0.437557 L-Arginine + 0.388589 L-Glutamine + 0.318295 L-Serine + 0.226677 L-Methionine + 0.0837204 L-Tryptophan + 0.274066 L-Phenylalanine + 0.21404 L-Tyrosine + 0.135058 L-Cysteine + 0.665814 L-Leucine + 0.140587 L-Histidine + 0.326983 L-Proline + 0.356206 L-Asparagine + 0.624744 L-Valine + 0.374372 L-Threonine + 0.428869 L-Isoleucine → Protein + 35.595 ADP + 35.595 Phosphate + 35.595 H+  (cytosol)
   Genes: bin7.fa_assembly.RAST.CDS.483_mRNA and bin7.fa_assembly.RAST.CDS.1048 and bin7.fa_assembly.RAST.CDS.2927 and bin7.fa_assembly.RAST.CDS.533 and bin7.fa_assembly.RAST.CDS.2825 and bin7.fa_assembly.RAST.CDS.2198_mRNA and bin7.fa_assembly.RAST.CDS.483 and bin7.fa_assembly.RAST.CDS.995 and bin7.fa_assembly.RAST.CDS.2656_mRNA and bin7.fa_assembly.RAST.CDS.2292 and bin7.fa_assembly.RAST.CDS.982 and bin7.fa_assembly.RAST.CDS.985_mRNA and bin7.fa_assembly.RAST.CDS.985 and bin7.fa_assembly.RAST.CDS.2174 and bin7.fa_assembly.RAST.CDS.812 and bin7.fa_assembly.RAST.CDS.121 and bin7.fa_assembly.RAST.CDS.809 and bin7.fa_assembly.RAST.CDS.977 and bin7.fa_assembly.RAST.CDS.810 and bin7.fa_assembly.RAST.CDS.651 and bin7.fa_assembly.RAST.CDS.1514 and bin7.fa_assembly.RAST.CDS.810_mRNA and bin7.fa_assembly.RAST.CDS.1901_mRNA and bin7.fa_assembly.RAST.CDS.1049_mRNA and bin7.fa_assembly.RAST.CDS.534 and bin7.fa_assembly.RAST.CDS.1797 and bin7.fa_assembly.RAST.CDS.1258 and bin7.fa_assembly.RAST.CDS.1665 and bin7.fa_assembly.RAST.CDS.534_mRNA and bin7.fa_assembly.RAST.CDS.532 and bin7.fa_assembly.RAST.CDS.2959_mRNA and bin7.fa_assembly.RAST.CDS.811 and bin7.fa_assembly.RAST.CDS.356 and bin7.fa_assembly.RAST.CDS.2959 and bin7.fa_assembly.RAST.CDS.2252 and bin7.fa_assembly.RAST.CDS.2549 and bin7.fa_assembly.RAST.CDS.125 and bin7.fa_assembly.RAST.CDS.2330 and bin7.fa_assembly.RAST.CDS.439 and bin7.fa_assembly.RAST.CDS.1258_mRNA and bin7.fa_assembly.RAST.CDS.992 and bin7.fa_assembly.RAST.CDS.1138_mRNA and bin7.fa_assembly.RAST.CDS.813 and bin7.fa_assembly.RAST.CDS.1796_mRNA and bin7.fa_assembly.RAST.CDS.1399 and bin7.fa_assembly.RAST.CDS.2549_mRNA and bin7.fa_assembly.RAST.CDS.2108 and bin7.fa_assembly.RAST.CDS.980_mRNA and bin7.fa_assembly.RAST.CDS.2699 and bin7.fa_assembly.RAST.CDS.651_mRNA and bin7.fa_assembly.RAST.CDS.482_mRNA and bin7.fa_assembly.RAST.CDS.993_mRNA and bin7.fa_assembly.RAST.CDS.2698 and bin7.fa_assembly.RAST.CDS.981_mRNA and bin7.fa_assembly.RAST.CDS.2291 and bin7.fa_assembly.RAST.CDS.978 and bin7.fa_assembly.RAST.CDS.529_mRNA and bin7.fa_assembly.RAST.CDS.2796 and bin7.fa_assembly.RAST.CDS.977_mRNA and bin7.fa_assembly.RAST.CDS.811_mRNA and bin7.fa_assembly.RAST.CDS.979_mRNA and bin7.fa_assembly.RAST.CDS.994_mRNA and bin7.fa_assembly.RAST.CDS.532_mRNA and bin7.fa_assembly.RAST.CDS.123 and bin7.fa_assembly.RAST.CDS.992_mRNA and bin7.fa_assembly.RAST.CDS.2291_mRNA and bin7.fa_assembly.RAST.CDS.1048_mRNA and bin7.fa_assembly.RAST.CDS.2330_mRNA and bin7.fa_assembly.RAST.CDS.1138 and bin7.fa_assembly.RAST.CDS.1187 and bin7.fa_assembly.RAST.CDS.993 and bin7.fa_assembly.RAST.CDS.2960_mRNA and bin7.fa_assembly.RAST.CDS.812_mRNA and bin7.fa_assembly.RAST.CDS.1049 and bin7.fa_assembly.RAST.CDS.976 and bin7.fa_assembly.RAST.CDS.2275 and bin7.fa_assembly.RAST.CDS.2198 and bin7.fa_assembly.RAST.CDS.981 and bin7.fa_assembly.RAST.CDS.2787 and bin7.fa_assembly.RAST.CDS.1047 and bin7.fa_assembly.RAST.CDS.2960 and bin7.fa_assembly.RAST.CDS.2230 and bin7.fa_assembly.RAST.CDS.979 and bin7.fa_assembly.RAST.CDS.2796_mRNA and bin7.fa_assembly.RAST.CDS.1900 and bin7.fa_assembly.RAST.CDS.645 and bin7.fa_assembly.RAST.CDS.530 and bin7.fa_assembly.RAST.CDS.2787_mRNA and bin7.fa_assembly.RAST.CDS.2275_mRNA and bin7.fa_assembly.RAST.CDS.482 and bin7.fa_assembly.RAST.CDS.2656 and bin7.fa_assembly.RAST.CDS.854 and bin7.fa_assembly.RAST.CDS.2251_mRNA and bin7.fa_assembly.RAST.CDS.194 and bin7.fa_assembly.RAST.CDS.2926 and bin7.fa_assembly.RAST.CDS.809_mRNA and bin7.fa_assembly.RAST.CDS.531_mRNA and bin7.fa_assembly.RAST.CDS.2698_mRNA and bin7.fa_assembly.RAST.CDS.853_mRNA and bin7.fa_assembly.RAST.CDS.974_mRNA and bin7.fa_assembly.RAST.CDS.1797_mRNA and bin7.fa_assembly.RAST.CDS.1665_mRNA and bin7.fa_assembly.RAST.CDS.978_mRNA and bin7.fa_assembly.RAST.CDS.120 and bin7.fa_assembly.RAST.CDS.982_mRNA and bin7.fa_assembly.RAST.CDS.980 and bin7.fa_assembly.RAST.CDS.1187_mRNA and bin7.fa_assembly.RAST.CDS.2108_mRNA and bin7.fa_assembly.RAST.CDS.255 and bin7.fa_assembly.RAST.CDS.2251 and bin7.fa_assembly.RAST.CDS.994 and bin7.fa_assembly.RAST.CDS.1514_mRNA and bin7.fa_assembly.RAST.CDS.1348_mRNA and bin7.fa_assembly.RAST.CDS.533_mRNA and bin7.fa_assembly.RAST.CDS.1901 and bin7.fa_assembly.RAST.CDS.531 and bin7.fa_assembly.RAST.CDS.975_mRNA and bin7.fa_assembly.RAST.CDS.530_mRNA and bin7.fa_assembly.RAST.CDS.975 and bin7.fa_assembly.RAST.CDS.1900_mRNA and bin7.fa_assembly.RAST.CDS.976_mRNA and bin7.fa_assembly.RAST.CDS.854_mRNA and bin7.fa_assembly.RAST.CDS.1796 and bin7.fa_assembly.RAST.CDS.986 and bin7.fa_assembly.RAST.CDS.1567 and bin7.fa_assembly.RAST.CDS.363 and bin7.fa_assembly.RAST.CDS.122_mRNA and bin7.fa_assembly.RAST.CDS.2292_mRNA and bin7.fa_assembly.RAST.CDS.2825_mRNA and bin7.fa_assembly.RAST.CDS.813_mRNA and bin7.fa_assembly.RAST.CDS.853 and bin7.fa_assembly.RAST.CDS.363_mRNA and bin7.fa_assembly.RAST.CDS.255_mRNA and bin7.fa_assembly.RAST.CDS.125_mRNA and bin7.fa_assembly.RAST.CDS.356_mRNA and bin7.fa_assembly.RAST.CDS.529 and bin7.fa_assembly.RAST.CDS.2230_mRNA and bin7.fa_assembly.RAST.CDS.995_mRNA and bin7.fa_assembly.RAST.CDS.1348 and bin7.fa_assembly.RAST.CDS.439_mRNA and bin7.fa_assembly.RAST.CDS.468 and bin7.fa_assembly.RAST.CDS.974 and bin7.fa_assembly.RAST.CDS.2252_mRNA and bin7.fa_assembly.RAST.CDS.2174_mRNA and bin7.fa_assembly.RAST.CDS.468_mRNA and bin7.fa_assembly.RAST.CDS.2290 and bin7.fa_assembly.RAST.CDS.122 and bin7.fa_assembly.RAST.CDS.1621 and bin7.fa_assembly.RAST.CDS.2699_mRNA and bin7.fa_assembly.RAST.CDS.986_mRNA and bin7.fa_assembly.RAST.CDS.121_mRNA and bin7.fa_assembly.RAST.CDS.2927_mRNA
   MetaNetX MNXR134852

12. GramNegativeBiomass
   0.0121667 DNA + 0.544167 Protein + 0.191167 mRNA + 0.00160004 CoA + 0.00160004 ACP + 0.00160004 NAD + 0.00160004 NADP + 0.00160004 K+ + 0.00160004 Mg + 0.00160004 fe3 + 0.00160004 Ca2+ + 0.00160004 Cl- + 0.00160004 Co2+ + 0.00160004 Cu2+ + 0.00160004 FAD + 0.00160004 Fe2+ + 0.00160004 Mn2+ + 0.00160004 Sulfate + 0.00160004 Zn2+ + 0.00160004 Pyridoxal phosphate + 0.00160004 Riboflavin + 0.00160004 S-Adenosyl-L-methionine + 0.00160004 10-Formyltetrahydrofolate + 0.00160004 Tetrahydrofolate + 0.00160004 5-Methyltetrahydrofolate + 0.00160004 GSH + 0.00160004 Heme + 0.00160004 Siroheme + 0.00160004 Spermidine + 0.00160004 Putrescine + 0.00160004 TPP + 0.00160004 Ubiquinone-8 + 0.00160004 2-Demethylmenaquinone 8 + 0.00160004 Menaquinone 8 + 0.00160004 Calomide + 0.0248035 Stearoylcardiolipin (B. subtilis) + 0.0248035 Phosphatidylglycerol dioctadecanoyl + 0.0248035 phosphatidylethanolamine dioctadecanoyl + 0.0320793 Lauroyl-KDO2-lipid IV(A) + 0.0320793 Bactoprenyl diphosphate + 0.0320793 Peptidoglycan polymer (n subunits) + 40 ATP + 40 H2O → 0.00160004 apo-ACP + 39.9984 Phosphate + 0.00160004 Dimethylbenzimidazole + 0.00160004 Cobinamide + 0.0320793 Peptidoglycan polymer (n-1 subunits) + 40 ADP + 40 H+ + Biomass  (cytosol)

13. Teichoic acid (glucose substituted) export, EC 3.6.3.40
   Prenol-45n teichoic acid-glucose substituted + Peptidoglycan polymer (n-1 subunits) ⇌ H+ + Undecaprenylphosphate + glycerol teichoic acid (n=45), linked, glucose substituted  (cytosol)
   Genes: bin7.fa_assembly.RAST.CDS.2268 and bin7.fa_assembly.RAST.CDS.2268_mRNA
   MetaNetX MNXR136196

14. Teichoic acid (unsubstituted) export, EC 3.6.3.40
   Prenol-45n teichoic acid + Peptidoglycan polymer (n-1 subunits) ⇌ H+ + Undecaprenylphosphate + glycerol teichoic acid (n=45), linked, unsubstituted  (cytosol)
   Genes: bin7.fa_assembly.RAST.CDS.2268 and bin7.fa_assembly.RAST.CDS.2268_mRNA
   MetaNetX MNXR136195

15. Teichoic acid (D-alanine substituted) export, EC 3.6.3.40
   Prenol-45n teichoic acid-alanine substituted + Peptidoglycan polymer (n-1 subunits) ⇌ H+ + Undecaprenylphosphate + glycerol teichoic acid (n=45), linked, D-ala substituted  (cytosol)
   Genes: bin7.fa_assembly.RAST.CDS.2268 and bin7.fa_assembly.RAST.CDS.2268_mRNA
   MetaNetX MNXR136197

16. Peptidoglycan subunit synthesis
   Undecaprenyl-diphospho-N-acetylmuramoyl--N-acetylglucosamine-L-ala-D-glu-meso-2-6-diaminopimeloyl-D-ala-D-ala + Peptidoglycan polymer (n-1 subunits) ⇌ Bactoprenyl diphosphate + Peptidoglycan polymer (n subunits)  (cytosol)
   Genes: bin7.fa_assembly.RAST.CDS.627 and bin7.fa_assembly.RAST.CDS.751 and bin7.fa_assembly.RAST.CDS.634 and bin7.fa_assembly.RAST.CDS.1853
   MetaNetX MNXR136199

17. Gly-Leu aminopeptidase, EC 3.4.11.2
   H2O + Gly-Leu ⇌ Glycine + L-Leucine  (cytosol)
   Genes: (bin7.fa_assembly.RAST.CDS.117_mRNA and bin7.fa_assembly.RAST.CDS.117) or (bin7.fa_assembly.RAST.CDS.1_mRNA and bin7.fa_assembly.RAST.CDS.1) or bin7.fa_assembly.RAST.CDS.80 or bin7.fa_assembly.RAST.CDS.80
   MetaNetX MNXR100349

18. aminopeptidase, EC 3.4.13.18
   H2O + Gly-Met ⇌ Glycine + L-Methionine  (cytosol)
   Genes: (bin7.fa_assembly.RAST.CDS.117_mRNA and bin7.fa_assembly.RAST.CDS.117) or (bin7.fa_assembly.RAST.CDS.1_mRNA and bin7.fa_assembly.RAST.CDS.1) or bin7.fa_assembly.RAST.CDS.80 or bin7.fa_assembly.RAST.CDS.80
   Rhea 37324; MetaNetX MNXR123343

19. methionyl aminopeptidase
   H2O + gly-asn-L ⇌ Glycine + L-Asparagine  (cytosol)
   Genes: (bin7.fa_assembly.RAST.CDS.117_mRNA and bin7.fa_assembly.RAST.CDS.117) or (bin7.fa_assembly.RAST.CDS.1_mRNA and bin7.fa_assembly.RAST.CDS.1) or bin7.fa_assembly.RAST.CDS.80 or bin7.fa_assembly.RAST.CDS.80
   MetaNetX MNXR137145

20. methionyl aminopeptidase
   H2O + H+ + met-L-ala-L ⇌ L-Alanine + L-Methionine  (cytosol)
   Genes: (bin7.fa_assembly.RAST.CDS.117_mRNA and bin7.fa_assembly.RAST.CDS.117) or (bin7.fa_assembly.RAST.CDS.1_mRNA and bin7.fa_assembly.RAST.CDS.1) or bin7.fa_assembly.RAST.CDS.80 or bin7.fa_assembly.RAST.CDS.80
   MetaNetX MNXR137141

21. methionyl aminopeptidase
   H2O + ala-L-Thr-L ⇌ L-Alanine + L-Threonine  (cytosol)
   Genes: (bin7.fa_assembly.RAST.CDS.117_mRNA and bin7.fa_assembly.RAST.CDS.117) or (bin7.fa_assembly.RAST.CDS.1_mRNA and bin7.fa_assembly.RAST.CDS.1) or bin7.fa_assembly.RAST.CDS.80 or bin7.fa_assembly.RAST.CDS.80
   MetaNetX MNXR137144

22. aminopeptidase, EC 3.4.13.18
   H2O + Ala-Gln ⇌ L-Alanine + L-Glutamine  (cytosol)
   Genes: bin7.fa_assembly.RAST.CDS.1_mRNA and bin7.fa_assembly.RAST.CDS.1
   Rhea 37276; MetaNetX MNXR123345

23. methionyl aminopeptidase
   H2O + ala-L-glu-L ⇌ L-Glutamate + L-Alanine  (cytosol)
   Genes: (bin7.fa_assembly.RAST.CDS.117_mRNA and bin7.fa_assembly.RAST.CDS.117) or (bin7.fa_assembly.RAST.CDS.1_mRNA and bin7.fa_assembly.RAST.CDS.1) or bin7.fa_assembly.RAST.CDS.80 or bin7.fa_assembly.RAST.CDS.80
   MetaNetX MNXR137143

24. aminopeptidase, EC 3.4.13.18
   H2O + ala-L-asp-L ⇌ L-Alanine + L-Aspartate  (cytosol)
   Genes: (bin7.fa_assembly.RAST.CDS.117_mRNA and bin7.fa_assembly.RAST.CDS.117) or (bin7.fa_assembly.RAST.CDS.1_mRNA and bin7.fa_assembly.RAST.CDS.1) or bin7.fa_assembly.RAST.CDS.80 or bin7.fa_assembly.RAST.CDS.80
   Rhea 37268; MetaNetX MNXR123344

25. aminopeptidase, EC 3.4.13.18
   H2O + Ala-His ⇌ L-Alanine + L-Histidine  (cytosol)
   Genes: (bin7.fa_assembly.RAST.CDS.117_mRNA and bin7.fa_assembly.RAST.CDS.117) or (bin7.fa_assembly.RAST.CDS.1_mRNA and bin7.fa_assembly.RAST.CDS.1) or bin7.fa_assembly.RAST.CDS.80 or bin7.fa_assembly.RAST.CDS.80
   Rhea 37284; MetaNetX MNXR142490, MNXR123347

26. 13-methyl-3-oxo-tetra-decanoyl-ACP:NADP+ oxidoreductase, EC 1.1.1.0
   NADPH + H+ + 13-methyl-3-oxo-tetra-decanoyl-ACP ⇌ NADP + 13-methyl-3-hydroxy-tetra-decanoyl-ACP  (cytosol)
   Genes: bin7.fa_assembly.RAST.CDS.73_mRNA and bin7.fa_assembly.RAST.CDS.73
   MetaNetX MNXR134898

27. rxn04656
   L-2-Aminoadipate → N2-Acetyl-L-aminoadipate  (cytosol)
   Genes: bin7.fa_assembly.RAST.CDS.292 and bin7.fa_assembly.RAST.CDS.292_mRNA
   KEGG R06841; MetaNetX MNXR134752

28. 8-methyl-3-oxo-nonanoyl-ACP:NADP+ oxidoreductase, EC 1.1.1.0
   NADPH + H+ + 8-methyl-3-oxo-nonanoyl-ACP ⇌ NADP + 8-methyl-3-hydroxy-nonanoyl-ACP  (cytosol)
   Genes: bin7.fa_assembly.RAST.CDS.73_mRNA and bin7.fa_assembly.RAST.CDS.73
   MetaNetX MNXR134915

29. NAD kinase (dTTP), EC 2.7.1.23
   NAD + TTP → NADP + H+ + dTDP  (cytosol)
   Genes: bin7.fa_assembly.RAST.CDS.1559_mRNA and bin7.fa_assembly.RAST.CDS.1431 and bin7.fa_assembly.RAST.CDS.1431_mRNA and bin7.fa_assembly.RAST.CDS.1559 and bin7.fa_assembly.RAST.CDS.1503
   MetaNetX MNXR142368

30. methionyl aminopeptidase
   H2O + gly-pro-L → Glycine + L-Proline  (cytosol)
   Genes: (bin7.fa_assembly.RAST.CDS.117_mRNA and bin7.fa_assembly.RAST.CDS.117) or (bin7.fa_assembly.RAST.CDS.1_mRNA and bin7.fa_assembly.RAST.CDS.1) or bin7.fa_assembly.RAST.CDS.80 or bin7.fa_assembly.RAST.CDS.80
   MetaNetX MNXR137142

31. FACOAL150(anteiso), EC 6.2.1.3
   ATP + CoA + fa4 → PPi + AMP + fa4coa  (cytosol)
   Genes: bin7.fa_assembly.RAST.CDS.1302 and bin7.fa_assembly.RAST.CDS.1302_mRNA
   MetaNetX MNXR134816

32. isotetradecanoyl-phosphatidate cytidylyltransferase, EC 2.7.7.41
   CTP + 1,2-diisotetradecanoyl-sn-glycerol 3-phosphate → PPi + H+ + CDP-1,2-diisotetradecanoylglycerol  (cytosol)
   Genes: bin7.fa_assembly.RAST.CDS.1062_mRNA and bin7.fa_assembly.RAST.CDS.1062
   MetaNetX MNXR136218

33. isotetradecanoyl-CDPdiacylglycerol-serine O-phosphatidyltransferase, EC 2.7.8.8
   L-Serine + CDP-1,2-diisotetradecanoylglycerol → CMP + 2 H+ + Diisotetradecanoylphosphatidylserine  (cytosol)
   Genes: bin7.fa_assembly.RAST.CDS.1706 and bin7.fa_assembly.RAST.CDS.1706_mRNA
   MetaNetX MNXR136224

34. isotetradecanoyl-phosphatidylserine decarboxylase, EC 4.1.1.65
   2 H+ + Diisotetradecanoylphosphatidylserine → CO2 + Diisotetradecanoylphosphatidylethanolamine  (cytosol)
   Genes: bin7.fa_assembly.RAST.CDS.1705 and bin7.fa_assembly.RAST.CDS.1705_mRNA
   MetaNetX MNXR136230

35. isotetradecanoyl-CDPdiacylglycerol:sn-glycerol-3-phosphate 3-phosphatidyltransferase, EC 2.7.8.5
   Glycerol-3-phosphate + CDP-1,2-diisotetradecanoylglycerol ⇌ CMP + Diisotetradecanoylphosphatidylglycerophosphate  (cytosol)
   Genes: bin7.fa_assembly.RAST.CDS.2445_mRNA and bin7.fa_assembly.RAST.CDS.2445
   MetaNetX MNXR136257

36. 4-methyl-3-oxo-pentanoyl-ACP:NADP+ oxidoreductase, EC 1.1.1.0
   NADPH + H+ + 4-methyl-3-oxo-pentanoyl-ACP ⇌ NADP + 4-methyl-3-hydroxy-pentanoyl-ACP  (cytosol)
   Genes: bin7.fa_assembly.RAST.CDS.73_mRNA and bin7.fa_assembly.RAST.CDS.73
   MetaNetX MNXR134907

37. 10-methyl-3-oxo-undecanoyl-ACP:NADP+ oxidoreductase, EC 1.1.1.0
   NADPH + H+ + 10-methyl-3-oxo-undecanoyl-ACP ⇌ NADP + 10-methyl-3-hydroxy-undecanoyl-ACP  (cytosol)
   Genes: bin7.fa_assembly.RAST.CDS.73_mRNA and bin7.fa_assembly.RAST.CDS.73
   MetaNetX MNXR134919

38. 5-methyl-3-oxo-hexanoyl-ACP:NADP+ oxidoreductase, EC 1.1.1.0
   NADPH + H+ + 5-methyl-3-oxo-hexanoyl-ACP ⇌ NADP + 5-methyl-3-hydroxy-hexanoyl-ACP  (cytosol)
   Genes: bin7.fa_assembly.RAST.CDS.73_mRNA and bin7.fa_assembly.RAST.CDS.73
   MetaNetX MNXR134882

39. Acetyl-CoA:carbon-dioxide ligase (ADP-forming), EC 6.4.1.2
   Acetyl-CoA + Carboxybiotin-carboxyl-carrier protein → Malonyl-CoA + Holo-[carboxylase]  (cytosol)
   Genes: bin7.fa_assembly.RAST.CDS.2865_mRNA and bin7.fa_assembly.RAST.CDS.2865
   Rhea 54731; KEGG R04386; MetaNetX MNXR95220

40. 7-methyl-3-oxo-octanoyl-ACP:NADP+ oxidoreductase, EC 1.1.1.0
   NADPH + H+ + 7-methyl-3-oxo-octanoyl-ACP ⇌ NADP + 7-methyl-3-hydroxy-octanoyl-ACP  (cytosol)
   Genes: bin7.fa_assembly.RAST.CDS.73_mRNA and bin7.fa_assembly.RAST.CDS.73
   MetaNetX MNXR134886

41. aldehyde dehydrogenase (aminoacetaldehyde, NAD)
   H2O + NAD + Aminoacetaldehyde → NADH + Glycine + 2 H+  (cytosol)
   Genes: bin7.fa_assembly.RAST.CDS.261 and bin7.fa_assembly.RAST.CDS.261_mRNA
   Rhea 16186; MetaNetX MNXR95752

42. aminopeptidase, EC 3.4.13.18
   H2O + Ala-Leu → L-Alanine + L-Leucine  (cytosol)
   Genes: (bin7.fa_assembly.RAST.CDS.117_mRNA and bin7.fa_assembly.RAST.CDS.117) or (bin7.fa_assembly.RAST.CDS.1_mRNA and bin7.fa_assembly.RAST.CDS.1) or bin7.fa_assembly.RAST.CDS.80 or bin7.fa_assembly.RAST.CDS.80
   Rhea 37292; MetaNetX MNXR123348